iYL1228 strain model KP12783: Lipopolysaccharide Biosynthesis / Recycling
Organism: Klebsiella pneumoniae strain KP12783
42 reactions and 29 genes.

1. Core oligosaccharide lipid A transport via ABC system (periplasm) (COLIPAabcpp)
   ATP C10H12N5O13P3 [cytosol] + Core oligosaccharide lipid A [cytosol] + H2O [cytosol] → ADP C10H12N5O10P2 [cytosol] + Core oligosaccharide lipid A [periplasm] + H+ [cytosol] + Phosphate [cytosol]
   Genes: msbA [KPN_00941]

2. 4-amino-4-deoxy-L-arabinotransferase (LPS lipid A modification, periplasmic face of membrane)) (LA4NTpp)
   Core oligosaccharide lipid A + Undecaprenyl phosphate-4-amino-4-deoxy-L-arabinose → 4-Amino-4-deoxy-L-arabinose modified core oligosaccharide lipid A + Undecaprenyl phosphate  (periplasm)
   Genes: arnT [KPN_03843]

3. Undecaprenyl phosphate transport (cytoplasm to periplasm) (UDCPPtppi)
   Undecaprenyl phosphate [periplasm] → Undecaprenyl phosphate [cytosol]

4. Enterobacterial common antigen transferase (flippase, cytoplasm to periplasm) (ECAtpp)
   Undecaprenyl-diphospho N-acetylglucosamine-N-acetylmannosaminuronate-N-acetamido-4,6-dideoxy-D-galactose [cytosol] → Undecaprenyl-diphospho N-acetylglucosamine-N-acetylmannosaminuronate-N-acetamido-4,6-dideoxy-D-galactose [periplasm]
   Genes: wzx [KPN_04292]

5. Enterobacterial common antigen polymerase (periplasm) (ECAP1pp)
   2 Undecaprenyl-diphospho N-acetylglucosamine-N-acetylmannosaminuronate-N-acetamido-4,6-dideoxy-D-galactose → (enterobacterial common antigen)x2 undecaprenyl-diphosphate + H+ + Undecaprenyl diphosphate  (periplasm)
   Genes: wzz [KPN_04285] and wzy [KPN_04294]

6. Enterobacterial common antigen polymerase (periplasm) (ECAP2pp)
   (enterobacterial common antigen)x2 undecaprenyl-diphosphate + Undecaprenyl-diphospho N-acetylglucosamine-N-acetylmannosaminuronate-N-acetamido-4,6-dideoxy-D-galactose → (enterobacterial common antigen)x3 undecaprenyl-diphosphate + H+ + Undecaprenyl diphosphate  (periplasm)
   Genes: wzz [KPN_04285] and wzy [KPN_04294]

7. Enterobacterial common antigen polymerase (periplasm) (ECAP3pp)
   (enterobacterial common antigen)x3 undecaprenyl-diphosphate + Undecaprenyl-diphospho N-acetylglucosamine-N-acetylmannosaminuronate-N-acetamido-4,6-dideoxy-D-galactose → (enterobacterial common antigen)x4 undecaprenyl-diphosphate + H+ + Undecaprenyl diphosphate  (periplasm)
   Genes: wzz [KPN_04285] and wzy [KPN_04294]

8. UDP-galacturonate 4-epimerase (GLA)
   Nicotinamide adenine dinucleotide + UDPgalacturonate ⇌ 2 H+ + Nicotinamide adenine dinucleotide - reduced + UDP-D-glucuronate  (cytosol)
   Genes: uge [KPN_02492]

9. UDP-glucuronate C-4'' decarboxylase (UDPGDC), EC 1.1.1.305
   Nicotinamide adenine dinucleotide + UDP-D-glucuronate → CO2 + Nicotinamide adenine dinucleotide - reduced + UDP-4-keto-pyranose  (cytosol)
   Genes: yfbG [KPN_03845]

10. UDP-4''-ketopentose:UDP-4-amino-4-deoxy-L-arabinose aminotransferase (UDPKAAT), EC 2.6.1.87
   L-Glutamate + UDP-4-keto-pyranose ⇌ 2-Oxoglutarate + Uridine 5''-diphospho-{beta}-4-deoxy-4-amino-L-arabinose  (cytosol)
   Genes: yfbE [KPN_03847]

11. UDP-L-Ara4N formyltransferase (ULA4NFT), EC 2.1.2.13
   10-Formyltetrahydrofolate + Uridine 5''-diphospho-{beta}-4-deoxy-4-amino-L-arabinose → H+ + 5,6,7,8-Tetrahydrofolate + Uridine 5''-diphospho-{beta}-4-deoxy-4-formamido-L-arabinose  (cytosol)
   Genes: yfbG [KPN_03845]

12. KDO(2)-lipid IV A transport via vector (periplasm to extracellular) (K2L4Atex)
   KDO(2)-lipid IV(A) [periplasm] → KDO(2)-lipid IV(A) [extracellular space]

13. 3-deoxy -D-manno-octulosonic -acid 8-phosphate synthase (KDOPS), EC 2.5.1.55
   D-Arabinose 5-phosphate + H2O + Phosphoenolpyruvate → 3-Deoxy-D-manno-octulosonate 8-phosphate + Phosphate  (cytosol)
   Genes: kdsA [KPN_02230]

14. 3-deoxy-manno-octulosonate-8-phosphatase (KDOPP), EC 3.1.3.45
   H2O + 3-Deoxy-D-manno-octulosonate 8-phosphate → 3-Deoxy-D-manno-2-octulosonate + Phosphate  (cytosol)
   Genes: yrbI [KPN_03608]

15. 3-deoxy-manno-octulosonate cytidylyltransferase (KDOCT2), EC 2.7.7.38
   CTP C9H12N3O14P3 + 3-Deoxy-D-manno-2-octulosonate → CMP-3-deoxy-D-manno-octulosonate + Diphosphate  (cytosol)
   Genes: kdsB [KPN_00945]

16. 3-deoxy-D-manno-octulosonic acid transferase (MOAT), EC 2.4.99.12
   CMP-3-deoxy-D-manno-octulosonate + 2,3,2'3'-Tetrakis(beta-hydroxymyristoyl)-D-glucosaminyl-1,6-beta-D-glucosamine 1,4'-bisphosphate → CMP C9H12N3O8P + H+ + KDO-lipid IV(A)  (cytosol)
   Genes: waaA [KPN_03972]

17. 3-deoxy-D-manno-octulosonic acid transferase (MOAT2), EC 2.4.99.13
   CMP-3-deoxy-D-manno-octulosonate + KDO-lipid IV(A) → CMP C9H12N3O8P + H+ + KDO(2)-lipid IV(A)  (cytosol)
   Genes: waaA [KPN_03972]

18. Endotoxin Synthesis (lauroyl transferase) (EDTXS1), EC 2.3.1.241
   Dodecanoyl-ACP (n-C12:0ACP) + KDO(2)-lipid IV(A) → Acyl carrier protein + KDO(2)-lipid IV(A) with laurate  (cytosol)
   Genes: htrB [KPN_01068]

19. UDP-N-acetylglucosamine acyltransferase (UAGAAT), EC 2.3.1.129
   (R)-3-Hydroxytetradecanoyl-[acyl-carrier protein] + UDP-N-acetyl-D-glucosamine ⇌ Acyl carrier protein + UDP-3-O-(3-hydroxytetradecanoyl)-N-acetylglucosamine  (cytosol)
   Genes: lpxA [KPN_00194]

20. UDP-3-O-acetylglucosamine deacetylase (UHGADA), EC 3.5.1.108
   H2O + UDP-3-O-(3-hydroxytetradecanoyl)-N-acetylglucosamine → Acetate + UDP-3-O-(3-hydroxytetradecanoyl)-D-glucosamine  (cytosol)
   Genes: lpxC [KPN_00100]

21. UDP-3-O-(3-hydroxymyristoyl)glucosamine acyltransferase (U23GAAT), EC 2.3.1.191
   (R)-3-Hydroxytetradecanoyl-[acyl-carrier protein] + UDP-3-O-(3-hydroxytetradecanoyl)-D-glucosamine → Acyl carrier protein + H+ + UDP-2,3-bis(3-hydroxytetradecanoyl)glucosamine  (cytosol)
   Genes: lpxD [KPN_00192]

22. Lipid A disaccaride synthase (LPADSS), EC 2.4.1.182
   2,3-Bis(3-hydroxytetradecanoyl)-beta-D-glucosaminyl 1-phosphate + UDP-2,3-bis(3-hydroxytetradecanoyl)glucosamine → H+ + Lipid A Disaccharide + UDP C9H11N2O12P2  (cytosol)
   Genes: lpxB [KPN_00195]

23. UDP-sugar hydrolase (USHD), EC 3.6.1.54
   H2O + UDP-2,3-bis(3-hydroxytetradecanoyl)glucosamine → 2 H+ + 2,3-Bis(3-hydroxytetradecanoyl)-beta-D-glucosaminyl 1-phosphate + UMP C9H11N2O9P  (cytosol)
   Genes: ybbF [KPN_00480]

24. Endotoxin Synthesis (myristoyl transferase) (EDTXS2), EC 2.3.1.243
   KDO(2)-lipid IV(A) with laurate + Myristoyl-ACP (n-C14:0ACP) → Acyl carrier protein + KDO(2)-lipid (A)  (cytosol)
   Genes: msbB [KPN_02370]

25. Heptosyltransferase I (LPS core synthesis) (HEPT1), EC 2.4
   ADP-L-glycero-D-manno-heptose + KDO(2)-lipid (A) → ADP C10H12N5O10P2 + H+ + Heptosyl-kdo2-lipidA  (cytosol)
   Genes: waaC [KPN_03965]

26. Heptosyltransferase II (LPS core synthesis) (HEPT2), EC 2
   ADP-L-glycero-D-manno-heptose + Heptosyl-kdo2-lipidA → ADP C10H12N5O10P2 + H+ + Heptosyl-heptosyl-kdo2-lipidA  (cytosol)
   Genes: waaF [KPN_03964]

27. Lipid A transport via ABC system (periplasm) (LIPAabcpp)
   ATP C10H12N5O13P3 [cytosol] + H2O [cytosol] + KDO(2)-lipid (A) [cytosol] → ADP C10H12N5O10P2 [cytosol] + H+ [cytosol] + KDO(2)-lipid (A) [periplasm] + Phosphate [cytosol]
   Genes: msbA [KPN_00941]

28. Phosphoethanolamine transferase (c-C16:1) (PETNT161pp)
   KDO(2)-lipid (A) + Phosphatidylethanolamine (dihexadec-9enoyl, n-C16:1) → 1,2-Diacyl-sn-glycerol (dihexadec-9-enoyl, n-C16:1) + Phosphoethanolamine KDO(2)-lipid (A)  (periplasm)
   Genes: yhjW [KPN_03904]

29. Phosphoethanolamine transferase (c-C16:1) (PETNT181pp)
   KDO(2)-lipid (A) + Phosphatidylethanolamine (dioctadec-11-enoyl, n-C18:1) → 1,2-Diacyl-sn-glycerol (dioctadec-11-enoyl, n-C18:1) + Phosphoethanolamine KDO(2)-lipid (A)  (periplasm)
   Genes: yhjW [KPN_03904]

30. Endotoxin Synthesis (palmitoleoyl ACP) (EDTXS3)
   Cis-hexadec-9-enoyl-[acyl-carrier protein] (n-C16:1) + KDO(2)-lipid IV(A) → Acyl carrier protein + KDO(2)-lipid IV(A) with palmitoleoyl  (cytosol)
   Genes: KPN_01167

31. Endotoxin Synthesis (myristoyl transferase) (EDTXS4)
   KDO(2)-lipid IV(A) with palmitoleoyl + Myristoyl-ACP (n-C14:0ACP) → Acyl carrier protein + Cold adapted KDO(2)-lipid (A)  (cytosol)
   Genes: msbB [KPN_02370]

32. Lipid (cold) A transport via ABC system (periplasm) (LIPACabcpp)
   ATP C10H12N5O13P3 [cytosol] + H2O [cytosol] + Cold adapted KDO(2)-lipid (A) [cytosol] → ADP C10H12N5O10P2 [cytosol] + H+ [cytosol] + Cold adapted KDO(2)-lipid (A) [periplasm] + Phosphate [cytosol]
   Genes: msbA [KPN_00941]

33. Cold lipid A transport via vector (periplasm to extracellular) (CLIPAtex)
   Cold adapted KDO(2)-lipid (A) [periplasm] → Cold adapted KDO(2)-lipid (A) [extracellular space]

34. Core oligosaccharide lipid A:hexadecanoate transferase (n-C16:0) (extracellular membrane) (LIPAHT2ex)
   Core oligosaccharide lipid A + H+ + Hexadecanoate (n-C16:0) → H2O + Hepta-acylated core oligosaccharide lipid A (E. coli)  (extracellular space)
   Genes: crcA [KPN_00655]

35. Lipid A:hexadecanoate transferase (n-C16:0) (extracellular membrane) (LIPAHTex)
   H+ + Hexadecanoate (n-C16:0) + KDO(2)-lipid (A) → H2O + Hepta-acylated KDO(2)-lipid (A)  (extracellular space)
   Genes: crcA [KPN_00655]

36. Sedoheptulose 7-phosphate isomerase (S7PI), EC 5.3.1.28
   Sedoheptulose 7-phosphate → D-Glycero-D-manno-heptose 7-phosphate  (cytosol)
   Genes: lpcA [KPN_00236]

37. D-glycero-D-manno-heptose 7-phosphate kinase (GMHEPK)
   ATP C10H12N5O13P3 + D-Glycero-D-manno-heptose 7-phosphate → ADP C10H12N5O10P2 + D-Glycero-D-manno-heptose 1,7-bisphosphate + H+  (cytosol)
   Genes: ygiE [KPN_03453]

38. D-glycero-D-manno-heptose 1,7-bisphosphate phosphatase (GMHEPPA)
   D-Glycero-D-manno-heptose 1,7-bisphosphate + H2O → D-Glycero-D-manno-heptose 1-phosphate + Phosphate  (cytosol)
   Genes: gmhB [KPN_00214]

39. D-glycero-D-manno-hepose 1-phosphate adenyltransferase (GMHEPAT), EC 2.7.7.70
   ATP C10H12N5O13P3 + D-Glycero-D-manno-heptose 1-phosphate + H+ → ADP-D-glycero-D-manno-heptose + Diphosphate  (cytosol)
   Genes: ygiE [KPN_03453]

40. ADP-D-glycero-D-manno-heptose epimerase (AGMHE), EC 5.1.3.20
   ADP-D-glycero-D-manno-heptose → ADP-L-glycero-D-manno-heptose  (cytosol)
   Genes: hldD [KPN_03963]

41. Heptosyltransferase III (LPS core synthesis) (HEPT3)
   ADP-L-glycero-D-manno-heptose + Phospho-heptosyl-heptosyl-kdo2-lipidA → ADP C10H12N5O10P2 + H+ + Heptosyl-phospho-heptosyl-heptosyl-kdo2-lipidA  (cytosol)
   Genes: waaQ [KPN_03968]

42. Undecaprenyl phosphate-L-Ara4FN formylase (UPLA4FNF)
   H2O + Undecaprenyl phosphate-4-amino-4-formyl-L-arabinose → Formate + Undecaprenyl phosphate-4-amino-4-deoxy-L-arabinose  (cytosol)

Genes: hldD, msbA, wzz, wzy, wzx, htrB, msbB, KPN_01167, uge, ygiE, gmhB, waaC, waaF, waaQ, kdsB, yrbI, kdsA, arnT, crcA, lpxB, waaA, yhjW, lpcA, lpxD, lpxA, yfbG, yfbE, lpxC, ybbF